SRR22360842_bin.8 (ParkinsonLab/Chicken_microbiome): Reactions with no subsystem (part 3 of 3)
Organism: an organism or community that the file does not name
415 reactions and 37 genes.

266. L-lactate transport out via proton antiport (rxn10818_c0)
   L-Lactate [cytosol] + H+ [extracellular space] => H+ [cytosol] + L-Lactate [extracellular space]
   Genes: k141_96197_1477_191

267. transport of benzoate [periplasm-cytosol](secondary symport) irreversible (rxn12435_c0)
   H+ [extracellular space] + Benzoate [extracellular space] <=> H+ [cytosol] + Benzoate [cytosol]
   Genes: k141_4779_3393_2623

268. Cellobiose transport via proton symport (rxn12598_c0)
   H+ [extracellular space] + CELB [extracellular space] <=> H+ [cytosol] + CELB [cytosol]
   Genes: k141_28775_280_1245

269. NADH-Ubiquinone Oxidoreductase (Na+ translocating) (rxn13753_c0)
   H+ [cytosol] + NADH [cytosol] + 2 Na+ [cytosol] + Ubiquinone-8 [cytosol] => NAD [cytosol] + 2 Na+ [extracellular space] + Ubiquinol-8 [cytosol]
   Genes: k141_28521_3338_2034 or k141_42051_1297_83

270. D-mannose transport via ABC system (rxn13849_c0)
   H2O [cytosol] + ATP [cytosol] + D-Mannose [extracellular space] => H+ [cytosol] + ADP [cytosol] + Phosphate [cytosol] + D-Mannose [cytosol]
   Genes: k141_28775_274_1233

271. Deoxycholate transporter (rxn43262_c0)
   H+ [cytosol] + Deoxycholate [cytosol] <=> H+ [extracellular space] + Deoxycholate [extracellular space]
   Genes: k141_28521_3338_2034

272. folate ABC transporter (rxn90019_c0)
   H2O [cytosol] + ATP [cytosol] + Folate [extracellular space] => H+ [cytosol] + ADP [cytosol] + Phosphate [cytosol] + Folate [cytosol]
   Genes: k141_12796_1115_336

273. folate transport via proton simport (rxn05255_c0)
   H+ [extracellular space] + Folate [extracellular space] <=> H+ [cytosol] + Folate [cytosol]

274. 5,6,7,8-Tetrahydrofolate:NAD+ oxidoreductase (rxn14120_c0), EC 1.5.1.3, 1.5.1.4
   2 H+ + 2 NADH + Folate => 2 NAD + Tetrahydrofolate  (cytosol)
   KEGG R00937; MetaNetX MNXR104809

275. H2Ot5 (rxn05319_c0)
   H2O [extracellular space] <=> H2O [cytosol]
   MetaNetX MNXR98641

276. Ammonia transport via diffusion (rxn05466_c0)
   NH3 [extracellular space] <=> NH3 [cytosol]
   MetaNetX MNXR101950

277. CO2 transporter via diffusion (rxn05467_c0)
   CO2 [extracellular space] <=> CO2 [cytosol]
   MetaNetX MNXR96810

278. O2 transport via diffusion (rxn05468_c0)
   O2 [extracellular space] <=> O2 [cytosol]
   MetaNetX MNXR102090

279. 5-Methylthio-D-ribose transport in/out via proton symport (rxn05481_c0)
   H+ [extracellular space] + 5-Methylthio-D-ribose [extracellular space] <=> H+ [cytosol] + 5-Methylthio-D-ribose [cytosol]

280. propionate transp or t in via proton symp or t (rxn05634_c0), EC 2.A.20.-.-
   H+ [extracellular space] + Propionate [extracellular space] <=> H+ [cytosol] + Propionate [cytosol]

281. Urea transport via facilitate diffusion (rxn05667_c0)
   Urea [extracellular space] <=> Urea [cytosol]
   MetaNetX MNXR105156

282. (R)-Propane-1,2-diol transport via diffusion (extracellular to periplasm) (rxn07919_c0)
   (R)-1,2-Propanediol [cytosol] <=> (R)-1,2-Propanediol [extracellular space]
   MetaNetX MNXR94683

283. (S)-Propane-1,2-diol transport via diffusion (extracellular to periplasm) (rxn07921_c0)
   1,2-Propanediol [cytosol] <=> 1,2-Propanediol [extracellular space]

284. Cyanide transport via diffusion (extracellular to periplasm) (rxn08276_c0)
   HCN [cytosol] <=> HCN [extracellular space]

285. Dimethyl sulfoxide transport via diffusion (extracellular to periplasm) (rxn08358_c0)
   DMSO [cytosol] <=> DMSO [extracellular space]
   MetaNetX MNXR97533

286. Dimethyl sulfide transport via diffusion (extracellular to periplasm) (rxn08359_c0)
   Methyl sulfide [cytosol] <=> Methyl sulfide [extracellular space]

287. ethanol transport via diffusion (extracellular to periplasm) (rxn08428_c0)
   Ethanol [cytosol] <=> Ethanol [extracellular space]
   MetaNetX MNXR97980

288. Glyceraldehyde transport via diffusion (extracellular to periplasm) (rxn08635_c0)
   D-Glyceraldehyde [cytosol] <=> D-Glyceraldehyde [extracellular space]

289. hydrogen peroxide transport via diffusion (external) (rxn08685_c0)
   H2O2 [cytosol] <=> H2O2 [extracellular space]
   MetaNetX MNXR98640

290. h2s transport (periplasm) (rxn08689_c0)
   H+ [cytosol] + H2S [cytosol] <=> H+ [extracellular space] + H2S [extracellular space]
   MetaNetX MNXR100494

291. hydrogen transport via diffusion (extracellular to periplasm) (rxn08691_c0)
   H2 [cytosol] <=> H2 [extracellular space]

292. Indole transport via diffusion (extracellular to periplasm) (rxn08751_c0)
   indol [cytosol] <=> indol [extracellular space]
   MetaNetX MNXR100836

293. molybdate transport via diffusion (extracellular to periplasm) (rxn08956_c0)
   Molybdate [cytosol] <=> Molybdate [extracellular space]

294. nitrious oxide transport via diffusion (extracellular to periplasm) (rxn08966_c0)
   Nitrous oxide [cytosol] <=> Nitrous oxide [extracellular space]

295. nitric oxide transport via diffusion (extracellular to periplasm) (rxn09008_c0)
   NO [cytosol] <=> NO [extracellular space]

296. propanal transport via diffusion (extracellular to periplasm) (rxn09169_c0)
   Propanal [cytosol] <=> Propanal [extracellular space]

297. Trimethylamine N-oxide transport via diffusion (extracellular to periplasm) (rxn09317_c0)
   (CH3)3NO [cytosol] <=> (CH3)3NO [extracellular space]

298. Methanethiol Transport (rxn10470_c0)
   MTTL [extracellular space] <=> MTTL [cytosol]

299. Methane Transport (rxn10471_c0)
   Methane [extracellular space] <=> Methane [cytosol]
   MetaNetX MNXR96664

300. CO transporter via diffusion (rxn10480_c0)
   H+ [extracellular space] + CO [cytosol] <=> H+ [cytosol] + CO [extracellular space]
   MetaNetX MNXR96863

301. Methanol diffusion (rxn10570_c0)
   Methanol [extracellular space] <=> Methanol [cytosol]
   MetaNetX MNXR101464

302. Nitrogen exchange, diffusion (rxn10577_c0)
   N2 [extracellular space] <=> N2 [cytosol]

303. Ex16 (rxn31154_c0)
   hn [extracellular space] <=> hn [cytosol]

304. TrnRxn_cpd03662 (rxn39175_c0)
   n-Butanol [cytosol] <=> n-Butanol [extracellular space]

305. Acetone diffusion (rxn90022_c0)
   Acetone [cytosol] <=> Acetone [extracellular space]

306. rxn90023_c0
   1,3-Propanediol [cytosol] <=> 1,3-Propanediol [extracellular space]

307. ATP:NAD+ 2'-phosphotransferase (rxn00077_c0), EC 2.7.1.23
   ATP + NAD => H+ + ADP + NADP  (cytosol)
   KEGG R00104; MetaNetX MNXR101882

308. Uridine triphosphate:AMP phosphotransferase (rxn00118_c0), EC 2.7.4.10
   H+ + AMP + UTP <=> ADP + UDP  (cytosol)
   KEGG R00157; MetaNetX MNXR106413

309. UDPglucose 4-epimerase (rxn00214_c0), EC 5.1.3.2
   UDP-glucose <=> UDP-galactose  (cytosol)
   MetaNetX MNXR105057

310. UDP-galactose:myo-inositol 3-alpha-D-galactosyltransferase (rxn00888_c0), EC 2.4.1.123
   UDP-galactose + L-Inositol <=> UDP + Galactinol  (cytosol)
   KEGG R01192, R06214; MetaNetX MNXR100773

311. 1-alpha-D-Galactosyl-myo-inositol:sucrose 6-alpha-D-galactosyltransferase (rxn01738_c0), EC 2.4.1.82
   Sucrose + Galactinol <=> L-Inositol + Melitose  (cytosol)
   KEGG R02411, R06071; MetaNetX MNXR95552

312. 1-alpha-D-Galactosyl-myo-inositol:raffinose galactosyltransferase (rxn02451_c0), EC 2.4.1.67
   Galactinol + Melitose <=> L-Inositol + Stachyose  (cytosol)
   KEGG R03418, R06042; MetaNetX MNXR100429

313. Stachyose transport in via proton symport (rxn05693_c0)
   H+ [extracellular space] + Stachyose [extracellular space] <=> H+ [cytosol] + Stachyose [cytosol]

314. Raffinose transport in via proton symport (rxn05643_c0)
   H+ [extracellular space] + Melitose [extracellular space] <=> H+ [cytosol] + Melitose [cytosol]

315. GTP 7,8-8,9-dihydrolase (rxn00299_c0), EC 3.5.4.16
   H2O + GTP => 2 H+ + Formate + 7,8-Dihydroneopterin 3'-triphosphate  (cytosol)
   KEGG R00424; MetaNetX MNXR100453

316. Dihydroneopterin triphosphate pyrophosphatase (rxn03173_c0), EC 3.6.1.-, 3.6.1.67
   H2O + 7,8-Dihydroneopterin 3'-triphosphate => H+ + PPi + Dihydroneopterin phosphate  (cytosol)
   KEGG R04638; MetaNetX MNXR97680

317. Dihydroneopterin monophosphate dephosphorylase (rxn03168_c0), EC 3.6.1.-
   Phosphate + Dihydroneopterin <=> H2O + Dihydroneopterin phosphate  (cytosol)
   MetaNetX MNXR97679

318. UTP:ammonia ligase(ADP-forming) (rxn00410_c0), EC 6.3.4.2
   ATP + NH3 + UTP => 2 H+ + ADP + Phosphate + CTP  (cytosol)
   KEGG R00571; MetaNetX MNXR96944

319. ATP:3-phospho-D-glycerate 1-phosphotransferase (rxn01100_c0), EC 2.7.2.3
   ATP + 3-Phosphoglycerate <=> ADP + 1,3-Bisphospho-D-glycerate  (cytosol)
   KEGG R01512; MetaNetX MNXR102538

320. D-Glyceraldehyde-3-phosphate:NAD+ oxidoreductase(phosphorylating) (rxn00781_c0), EC 1.2.1.12, 1.2.1.59
   Phosphate + NAD + Glyceraldehyde3-phosphate <=> H+ + NADH + 1,3-Bisphospho-D-glycerate  (cytosol)
   KEGG R01061; MetaNetX MNXR100040

321. GTP:3-phospho-D-glycerate 1-phosphotransferase (rxn01105_c0), EC 2.7.2.10
   GTP + 3-Phosphoglycerate <=> GDP + 1,3-Bisphospho-D-glycerate  (cytosol)
   KEGG R01517; MetaNetX MNXR107036

322. 4-methyl-2-oxopentanoate:NAD+ oxidoreductase (CoA-mehtylpropanoylating) (rxn01207_c0), EC 1.2.1.25
   NAD + CoA + 4MOP => CO2 + NADH + Isovaleryl-CoA  (cytosol)
   KEGG R01651; MetaNetX MNXR102172

323. Xylitol:NAD+ 2-oxidoreductase (D-xylulose-forming) (rxn01385_c0), EC 1.1.1.9
   NAD + Xylitol <=> H+ + NADH + D-Lyxulose  (cytosol)
   KEGG R01896; MetaNetX MNXR105262

324. D-arabinitol:NAD 4-oxidoreductase (rxn03883_c0), EC 1.1.1.11
   NAD + D-Lyxitol <=> H+ + NADH + D-Lyxulose  (cytosol)
   KEGG R05604; MetaNetX MNXR95188

325. ATP:D-xylulose 5-phosphotransferase (rxn01199_c0), EC 2.7.1.17
   ATP + D-Lyxulose => H+ + ADP + D-Xylulose5-phosphate  (cytosol)
   KEGG R01639; MetaNetX MNXR105255

326. D-Xylulose 5-phosphate D-glyceraldehyde-3-phosphate-lyase (adding phosphate; acetyl-phosphate-forming) (rxn01187_c0), EC 4.1.2.22, 4.1.2.9
   Phosphate + D-Xylulose5-phosphate => H2O + Acetylphosphate + Glyceraldehyde3-phosphate  (cytosol)
   KEGG R01621; MetaNetX MNXR107093

327. Sedoheptulose-7-phosphate:D-glyceraldehyde-3-phosphate glycolaldehyde transferase (rxn01200_c0), EC 2.2.1.1
   Glyceraldehyde3-phosphate + Sedoheptulose7-phosphate <=> ribose-5-phosphate + D-Xylulose5-phosphate  (cytosol)
   MetaNetX MNXR107105

328. D-ribose-5-phosphate aldose-ketose-isomerase (rxn00777_c0), EC 5.3.1.6
   ribose-5-phosphate <=> D-Ribulose5-phosphate  (cytosol)
   MetaNetX MNXR106809

329. Sedoheptulose-7-phosphate:D-glyceraldehyde-3-phosphate glycolaldehyde transferase (rxn15228_c0), EC 2.2.1.1
   Glyceraldehyde3-phosphate + Sedoheptulose7-phosphate <=> alpha-D-Ribose 5-phosphate + D-Xylulose5-phosphate  (cytosol)

330. Ribose-5-phosphate:ammonia ligase (ADP-forming) (rxn15112_c0), EC 6.3.4.7
   ATP + NH3 + alpha-D-Ribose 5-phosphate => H+ + ADP + Phosphate + 5-Phosphoribosylamine  (cytosol)

331. L-Aspartate-4-semialdehyde:NADP+ oxidoreductase (phosphorylating) (rxn01643_c0), EC 1.2.1.11
   Phosphate + NADP + L-Aspartate4-semialdehyde <=> H+ + NADPH + 4-Phospho-L-aspartate  (cytosol)
   KEGG R02291; MetaNetX MNXR96039

332. ATP:dUDP phosphotransferase (rxn01678_c0), EC 2.7.4.6
   ATP + dUDP <=> ADP + dUTP  (cytosol)
   KEGG R02331; MetaNetX MNXR101938

333. ATP:shikimate 3-phosphotransferase (rxn01739_c0), EC 2.7.1.71
   ATP + Shikimate => H+ + ADP + 3-phosphoshikimate  (cytosol)
   KEGG R02412; MetaNetX MNXR104379

334. Shikimate:NADP+ 5-oxidoreductase (rxn01741_c0), EC 1.1.1.25
   NADP + Shikimate <=> H+ + NADPH + 5-Dehydroshikimate  (cytosol)

335. (S)-3-methyl-2-oxopentanoate:NAD+ 2-oxidoreductase (CoA-methylbutanoylating) (rxn02269_c0), EC 1.2.1.25
   NAD + CoA + 3MOP => CO2 + NADH + 2-Methylbutyryl-CoA  (cytosol)
   MetaNetX MNXR102174

336. Uroporphyrinogen-III carboxy-lyase (rxn02288_c0), EC 4.1.1.37
   4 H+ + UroporphyrinogenIII => 4 CO2 + CoproporphyrinogenIII  (cytosol)
   KEGG R03197; MetaNetX MNXR105140

337. 2,3,4,5-Tetrahydrodipicolinate:NAD+ oxidoreductase (rxn02928_c0), EC 1.17.1.8, 1.3.1.26
   H+ + NADH + (2S,4S)-4-Hydroxy-2,3,4,5-tetrahydrodipicolinate => H2O + NAD + tetrahydrodipicolinate  (cytosol)

338. diaminopimelate dehydrogenase (rxn10484_c0)
   2 H+ + NADPH + NH3 + tetrahydrodipicolinate <=> NADP + meso-2,6-Diaminopimelate  (cytosol)
   MetaNetX MNXR97142

339. D-glycero-beta-D-manno-heptose-7-phosphate aldose-ketose-isomerase (rxn03917_c0), EC 5.3.1.28
   Sedoheptulose7-phosphate <=> D-Glycero-D-manno-heptose7-phosphate  (cytosol)
   MetaNetX MNXR104235

340. ATP:D-glycero-beta-D-manno-heptose 7-phosphate 1-phosphotransferase (rxn03918_c0), EC 2.7.1.167
   ATP + D-Glycero-D-manno-heptose7-phosphate => H+ + ADP + D-Glycero-D-manno-heptose1-7-bisphosphate  (cytosol)
   MetaNetX MNXR109732

341. D-glycero-beta-D-manno-heptose 1,7-bisphosphate 7-phosphohydrolase (rxn03919_c0), EC 3.1.3.82
   H2O + D-Glycero-D-manno-heptose1-7-bisphosphate => Phosphate + D-Glycero-D-manno-heptose1-phosphate  (cytosol)
   KEGG R05647; MetaNetX MNXR109733

342. ATP:D-glycero-beta-D-manno-heptose 1-phosphate adenylyltransferase (rxn03916_c0), EC 2.7.7.70
   ATP + D-Glycero-D-manno-heptose1-phosphate <=> PPi + ADP-D-glycero-D-manno-heptose  (cytosol)
   KEGG R05644; MetaNetX MNXR100378

343. ADP-D-glycero-D-manno-heptose 6-epimerase (rxn03511_c0), EC 5.1.3.20
   ADP-D-glycero-D-manno-heptose <=> ADP-L-glycero-D-manno-heptose  (cytosol)
   KEGG R05176; MetaNetX MNXR95551

344. carbamoyl-phosphate:N2-acetyl-L-ornithine carbamoyltransferase (rxn05012_c0), EC 2.1.3.9
   N-Acetylornithine + Carbamoylphosphate <=> H+ + Phosphate + N-Acetyl-L-citrulline  (cytosol)
   KEGG R07245; MetaNetX MNXR110930

345. Riboflavin permease (rxn05224_c0)
   Riboflavin [extracellular space] <=> Riboflavin [cytosol]

346. TYRt6 (rxn05301_c0), EC 2.A.3.1.-
   H+ [extracellular space] + L-Tyrosine [extracellular space] <=> H+ [cytosol] + L-Tyrosine [cytosol]
   MetaNetX MNXR105003

347. PHEt6 (rxn05306_c0), EC 2.A.3.1.-
   H+ [extracellular space] + L-Phenylalanine [extracellular space] <=> H+ [cytosol] + L-Phenylalanine [cytosol]
   MetaNetX MNXR102635

348. Pantothenate reversible transport via proton symport (rxn05308_c0)
   H+ [extracellular space] + PAN [extracellular space] <=> H+ [cytosol] + PAN [cytosol]

349. Inorganic phosphate transporter (rxn05312_c0), EC 2.A.20.-.-
   2 H+ [extracellular space] + Phosphorus [extracellular space] <=> 2 H+ [cytosol] + Phosphate [cytosol]
   MetaNetX MNXR102872

350. (3R)-3-Hydroxytetradecanoyl-[acyl-carrier-protein]:NADP+ oxidoreductase (rxn05342_c0), EC 1.1.1.100
   NADP + HMA <=> H+ + NADPH + 3-oxotetradecanoyl-acp  (cytosol)
   KEGG R04566; MetaNetX MNXR94944

351. iron (III) dicitrate transport via ABC system (rxn05557_c0)
   H2O [cytosol] + ATP [cytosol] + fe3 [extracellular space] + 2 Citrate [extracellular space] => H+ [cytosol] + ADP [cytosol] + Phosphate [cytosol] + 2 Citrate [cytosol] + fe3 [cytosol]

352. manganese transport in via proton antiport (rxn05618_c0), EC 2.A.55.-.-
   2 H+ [cytosol] + Mn2+ [extracellular space] <=> Mn2+ [cytosol] + 2 H+ [extracellular space]

353. sulfate transport in via proton symport (rxn05651_c0), EC 2.A.53.-.-
   2 H+ [extracellular space] + Sulfate [extracellular space] <=> 2 H+ [cytosol] + Sulfate [cytosol]

354. L-tryptophan transport in via proton symport (rxn05663_c0), EC 2.A.3.1.-
   H+ [extracellular space] + L-Tryptophan [extracellular space] <=> H+ [cytosol] + L-Tryptophan [cytosol]
   MetaNetX MNXR104950

355. D-xylose transport in via proton symport (rxn05671_c0)
   H+ [extracellular space] + Xylose [extracellular space] <=> H+ [cytosol] + Xylose [cytosol]

356. (R)-3-Hydroxytetradecanoly-[acyl-carrier-protein]:UDP-N-acetyl-glucosamine 3-O-(3-hydroxytetradecanoyl)transferase (rxn06729_c0), EC 2.3.1.129
   UDP-N-acetylglucosamine + HMA => ACP + UDP-3-O-(beta-hydroxymyristoyl)-N-acetylglucosamine  (cytosol)
   KEGG R04567; MetaNetX MNXR105028

357. F(1)-ATPase (rxn08173_c0), EC 7.1.2.2, 3.6.3.14
   ADP [cytosol] + Phosphate [cytosol] + 4 H+ [extracellular space] => 3 H+ [cytosol] + H2O [cytosol] + ATP [cytosol]
   MetaNetX MNXR96136

358. fatty-acid-CoA ligase (octadecanoate transport via vectoral Co-A coupling) (rxn08454_c0), EC 6.2.1.2, 6.2.1.3
   ATP [cytosol] + CoA [cytosol] + H+ [extracellular space] + ocdca [extracellular space] => 2 H+ [cytosol] + PPi [cytosol] + AMP [cytosol] + strcoa [cytosol]

359. murein L,D-carboxypeptidase (murein5p5p) (periplasm) (rxn08928_c0), EC 3.4.17.13
   H2O + two linked disacharide pentapeptide murein units (uncrosslinked, middle of chain) <=> Ala-Ala + two linked disacharide pentapeptide and tripeptide murein units (uncrosslinked, middle of chain)  (cytosol)

360. Glycoaldehydye reversible transport (rxn09680_c0)
   Glycolaldehyde [extracellular space] <=> Glycolaldehyde [cytosol]

361. Dihydroneopterin aldolase (rxn12952_c0)
   Dihydroneopterin <=> Glycolaldehyde + 2-amino-6-(hydroxymethyl)-7,8-dihydropteridin-4-ol  (cytosol)

362. phosphoribosylaminoimidazole carboxylase (ATP-dependent) (rxn10053_c0)
   CO2 + H2O + ATP + AIR => 2 H+ + ADP + Phosphate + 5'-Phosphoribosyl-4-carboxy-5-aminoimidazole  (cytosol)

363. Fatty acid biosynthesis (n-C12:0) (rxn10098_c0)
   14 H+ + 10 NADPH + 4 Malonyl-acyl-carrierprotein- + Acetoacetyl-ACP => 4 CO2 + 5 H2O + 10 NADP + Dodecanoyl-ACP + 4 ACP  (cytosol)

364. 3-dehydroquinate dehydratase (rxn11213_c0)
   5-Dehydroquinate => H2O + 5-Dehydroshikimate  (cytosol)

365. N-Acetyl-L-glutamate transport via proton symport (rxn12612_c0)
   2 H+ [extracellular space] + N-Acetyl-L-glutamate [extracellular space] <=> 2 H+ [cytosol] + N-Acetyl-L-glutamate [cytosol]

366. sirohydrochlorin dehydrogenase (rxn13395_c0)
   NADP + Precorrin 2 <=> 2 H+ + NADPH + Sirohydrochlorin  (cytosol)

367. carboxyspermidine:NADP+ oxidoreductase (rxn15947_c0), EC 1.5.1.-, 1.5.1.43
   H+ + NADPH + Putrescine + L-Aspartate4-semialdehyde <=> H2O + NADP + (2S)-2-amino-5-[(3-aminopropyl)amino]pentanoate  (cytosol)

368. carboxyspermidine carboxy-lyase (spermidine-forming) (rxn15949_c0), EC 4.1.1.-, 4.1.1.96
   H+ + (2S)-2-amino-5-[(3-aminopropyl)amino]pentanoate => CO2 + Spermidine  (cytosol)

369. Na(+)-translocating ferredoxin:NAD(+) oxidoreductase complex (rxn90053_c0)
   H+ [cytosol] + NAD [cytosol] + 2 Na+ [cytosol] + 2 Reducedferredoxin [cytosol] => NADH [cytosol] + 2 Na+ [extracellular space] + 2 Oxidizedferredoxin [cytosol]

370. Xanthosine 5'-phosphate phosphohydrolase (rxn01961_c0), EC 3.1.3.5
   H2O + XMP => Phosphate + Xanthosine  (cytosol)
   KEGG R02719; MetaNetX MNXR102029

371. Xanthosine transport via proton symport (rxn05680_c0)
   H+ [extracellular space] + Xanthosine [extracellular space] <=> H+ [cytosol] + Xanthosine [cytosol]
   MetaNetX MNXR105246

372. Xanthine ion-coupled transport (rxn05202_c0), EC 2.A.40.-.-
   H+ [extracellular space] + XAN [extracellular space] <=> H+ [cytosol] + XAN [cytosol]
   MetaNetX MNXR105227

373. (3R)-3-Hydroxypalmitoyl-[acyl-carrier-protein] hydro-lyase (rxn05335_c0), EC 4.2.1.59, 4.2.1.58, 4.2.1.60, 4.2.1.61
   HMA <=> H2O + (2E)-Tetradecenoyl-[acp]  (cytosol)
   KEGG R04568; MetaNetX MNXR94879

374. L-arabinose transport via ABC system (rxn10822_c0)
   H2O [cytosol] + ATP [cytosol] + D-Arabinose [extracellular space] => H+ [cytosol] + ADP [cytosol] + Phosphate [cytosol] + D-Arabinose [cytosol]

375. 3-alpha hydroxysteroid dehydrogenase, NAD+ dependent (rxn90075_c0), EC 1.1.1.52
   NAD [cytosol] + Cholate [extracellular space] <=> H+ [cytosol] + NADH [cytosol] + (5beta,7alpha,12alpha)-7,12-dihydroxy-3-oxocholan-24-oate [extracellular space]

376. NAD+ phosphohydrolase (rxn00076_c0), EC 3.6.1.23, 3.6.1.9, 3.6.1.19
   H2O + NAD => 2 H+ + AMP + Nicotinamide ribonucleotide  (cytosol)
   KEGG R00103; MetaNetX MNXR101861

377. Nicotinamide ribonucleotide phosphohydrolase (rxn01670_c0), EC 3.1.3.5
   H2O + Nicotinamide ribonucleotide => Phosphate + N-Ribosylnicotinamide  (cytosol)
   KEGG R02323; MetaNetX MNXR101970

378. Inosine 5'-monophosphate phosphohydrolase (rxn00831_c0), EC 3.1.3.5
   H2O + IMP => Phosphate + Inosine  (cytosol)
   KEGG R01126; MetaNetX MNXR102030

379. INSt2r (rxn05316_c0)
   H+ [extracellular space] + Inosine [extracellular space] <=> H+ [cytosol] + Inosine [cytosol]
   MetaNetX MNXR100850

380. NAD transport, nuclear through pores (rxn13361_c0)
   NAD [extracellular space] <=> NAD [cytosol]
   MetaNetX MNXR101900

381. Adenosine 5'-monophosphate phosphohydrolase (rxn00132_c0), EC 3.1.3.5
   H2O + AMP => Phosphate + Adenosine  (cytosol)
   KEGG R00183; MetaNetX MNXR102037

382. ADNt2r (rxn05318_c0)
   H+ [extracellular space] + Adenosine [extracellular space] <=> H+ [cytosol] + Adenosine [cytosol]
   MetaNetX MNXR95461

383. TRANS-RXNAVI-26716.ce (rxn29736_c0)
   GTP [cytosol] + H+ [extracellular space] => H+ [cytosol] + GTP [extracellular space]

384. 2'-Deoxyguanosine 5'-triphosphate diphosphohydrolase (rxn01351_c0), EC 3.6.1.23, 3.6.1.9, 3.6.1.19
   H2O + dGTP => 2 H+ + PPi + dGMP  (cytosol)
   KEGG R01855; MetaNetX MNXR102049

385. 2'-Deoxyguanosine 5'-monophosphate phosphohydrolase (rxn01445_c0), EC 3.1.3.5
   H2O + dGMP => Phosphate + Deoxyguanosine  (cytosol)
   KEGG R01968; MetaNetX MNXR102038

386. deoxyguanosine transport in via proton symport (periplasm) (rxn08323_c0)
   H+ [extracellular space] + Deoxyguanosine [extracellular space] <=> H+ [cytosol] + Deoxyguanosine [cytosol]

387. Acylneuraminyl hydrolase (rxn02821_c0), EC 3.2.1.18
   H2O + GM4 => Neu5Ac + Cerebroside  (cytosol)

388. N-acetylneuraminate proton symport (rxn05487_c0)
   H+ [extracellular space] + Neu5Ac [extracellular space] <=> H+ [cytosol] + Neu5Ac [cytosol]
   MetaNetX MNXR95291

389. Acylneuraminyl hydrolase (rxn03465_c0), EC 3.2.1.18
   H2O + GQ1 => Neu5Ac + GT1b  (cytosol)
   KEGG R05115, R05996; MetaNetX MNXR109327

390. rxn03467 (rxn03467_c0), EC 3.2.1.18
   H2O + GT1b => Neu5Ac + GD1b  (cytosol)
   KEGG R05117, R05998; MetaNetX MNXR109328

391. rxn06394 (rxn06394_c0), EC 3.2.1.18
   H2O + GM3 => LacCer + Neu5Ac  (cytosol)
   KEGG R03491, R05999; MetaNetX MNXR108206

392. rxn06752 (rxn06752_c0), EC 3.2.1.18
   H2O + GM2 => GA2 + Neu5Ac  (cytosol)
   KEGG R04634, R06012; MetaNetX MNXR109013

393. Pullulanase (exo, acting on n27-Starch with 3 alpha1-4 bonds) (rxn90043_c0)
   3 H2O + starch (n=27, 3xalpha1-6, 23xalpha1-4)-e0 => 2 Amylotriose + Maltooctaose-e0 + Maltotridecaose-e0  (extracellular space)

394. Pullulanase (exo, acting on n19-Starch with 3 alpha1-4 bonds) (rxn90044_c0)
   3 H2O + starch (n=19, 3xalpha1-6, 15xalpha1-4)-e0 => 2 D-Glucose + Maltohexaose-e0 + Maltoundecaose-e0  (extracellular space)

395. D-Glucose-ABC transport (rxn05147_c0), EC 7.5.2.-
   H2O [cytosol] + ATP [cytosol] + D-Glucose [extracellular space] => H+ [cytosol] + ADP [cytosol] + Phosphate [cytosol] + D-Glucose [cytosol]
   MetaNetX MNXR100236

396. zinc transport via ABC system (rxn05150_c0), EC 3.A.1.15.-, 7.2.2.s
   H2O [cytosol] + ATP [cytosol] + Zn2+ [extracellular space] => H+ [cytosol] + ADP [cytosol] + Phosphate [cytosol] + Zn2+ [cytosol]
   Genes: k141_1273_295_2046 or k141_18449_1920_4301
   MetaNetX MNXR105281

397. Zn2+-exporting ATPase (rxn09388_c0), EC 3.6.3.5, 7.2.2.j
   H2O [cytosol] + ATP [cytosol] + Zn2+ [cytosol] => H+ [cytosol] + ADP [cytosol] + Phosphate [cytosol] + Zn2+ [extracellular space]
   Genes: k141_1273_295_2046 or k141_18449_1920_4301
   MetaNetX MNXR105277

398. zinc (Zn+2) transport out via proton antiport (periplasm) (rxn09389_c0)
   Zn2+ [cytosol] + 2 H+ [extracellular space] <=> 2 H+ [cytosol] + Zn2+ [extracellular space]
   MetaNetX MNXR105278

399. Cobalt-ABC transport (rxn05166_c0)
   H2O [cytosol] + ATP [cytosol] + Co2+ [extracellular space] => H+ [cytosol] + ADP [cytosol] + Phosphate [cytosol] + Co2+ [cytosol]
   Genes: k141_11787_4030_2270 or k141_18449_1920_4301

400. Cobalt (Co+2) ABC transporter (periplasm) (rxn08239_c0)
   H2O [cytosol] + ATP [cytosol] + Co2+ [cytosol] => H+ [cytosol] + ADP [cytosol] + Phosphate [cytosol] + Co2+ [extracellular space]
   Genes: k141_11787_4030_2270 or k141_18449_1920_4301

401. cobalt (Co+2) transport out via proton antiport (periplasm) (rxn08240_c0)
   Co2+ [cytosol] + 2 H+ [extracellular space] <=> 2 H+ [cytosol] + Co2+ [extracellular space]

402. nickel transport via ABC system (rxn05174_c0), EC 3.6.3.24, 7.2.2.i
   H2O [cytosol] + ATP [cytosol] + Ni2+ [extracellular space] => H+ [cytosol] + ADP [cytosol] + Phosphate [cytosol] + Ni2+ [cytosol]
   Genes: k141_11787_4030_2270 or k141_18449_1920_4301

403. Nickle (Ni+2) ABC transporter (periplasm) (rxn08989_c0)
   H2O [cytosol] + ATP [cytosol] + Ni2+ [cytosol] => H+ [cytosol] + ADP [cytosol] + Phosphate [cytosol] + Ni2+ [extracellular space]
   Genes: k141_11787_4030_2270 or k141_18449_1920_4301

404. nickle (Ni+2) transport out via proton antiport (periplasm) (rxn08990_c0)
   Ni2+ [cytosol] + 2 H+ [extracellular space] <=> 2 H+ [cytosol] + Ni2+ [extracellular space]
   Genes: k141_28521_3338_2034

405. ATP phosphohydrolase (polar-amino-acid-importing) (rxn05237_c0), EC 3.6.3.21
   H2O [cytosol] + ATP [cytosol] + L-Cysteine [extracellular space] => H+ [cytosol] + ADP [cytosol] + Phosphate [cytosol] + L-Cysteine [cytosol]
   Genes: k141_3598_2153_672 or k141_516_959_237
   MetaNetX MNXR97025

406. L-cysteine export via ABC system (cytoplasm to periplasm) (rxn08280_c0)
   H2O [cytosol] + ATP [cytosol] + L-Cysteine [cytosol] => H+ [cytosol] + ADP [cytosol] + Phosphate [cytosol] + L-Cysteine [extracellular space]
   Genes: k141_3598_2153_672 or k141_516_959_237
   MetaNetX MNXR97026

407. L-cysteine reversible transport via proton symport (rxn09690_c0)
   H+ [extracellular space] + L-Cysteine [extracellular space] <=> H+ [cytosol] + L-Cysteine [cytosol]
   MetaNetX MNXR97027

408. calcium efflux  via ABC system (rxn05513_c0), EC 3.6.3.-, 3.6.3.8, 7.2.2.h
   H2O [cytosol] + ATP [cytosol] + Ca2+ [cytosol] => H+ [cytosol] + ADP [cytosol] + Phosphate [cytosol] + Ca2+ [extracellular space]
   Genes: k141_15483_2104_14 or k141_18449_1920_4301 or k141_40745_6621_8882
   MetaNetX MNXR96435

409. calcium transport via ABC system (rxn10447_c0), EC 3.6.3.-
   H2O [cytosol] + ATP [cytosol] + Ca2+ [extracellular space] => H+ [cytosol] + ADP [cytosol] + Phosphate [cytosol] + Ca2+ [cytosol]
   Genes: k141_15483_2104_14 or k141_18449_1920_4301 or k141_40745_6621_8882
   MetaNetX MNXR96434

410. calcium transport in/out via proton antiporter (rxn05514_c0), EC 2.A.19.-.-
   2 H+ [extracellular space] + Ca2+ [cytosol] <=> 2 H+ [cytosol] + Ca2+ [extracellular space]

411. Cadmium-translocating P-type ATPase (rxn05516_c0), EC 3.6.3.3, 3.6.3.46, 3.A.3.-.-
   H2O [cytosol] + ATP [cytosol] + Cd2+ [cytosol] => H+ [cytosol] + ADP [cytosol] + Phosphate [cytosol] + Cd2+ [extracellular space]
   Genes: k141_15483_2101_5 or k141_18449_1593_4289

412. cadmium transport in via ABC system (rxn10453_c0)
   H2O [cytosol] + ATP [cytosol] + Cd2+ [extracellular space] => H+ [cytosol] + ADP [cytosol] + Phosphate [cytosol] + Cd2+ [cytosol]
   Genes: k141_15483_2101_5 or k141_18449_1593_4289

413. Copper-transporting ATPase (rxn05528_c0), EC 3.6.3.-, 3.6.3.4, 3.A.3.-.-
   H2O [cytosol] + ATP [cytosol] + Cu2+ [cytosol] => H+ [cytosol] + ADP [cytosol] + Phosphate [cytosol] + Cu2+ [extracellular space]
   Genes: k141_18449_1881_4301
   MetaNetX MNXR96950

414. copper transport out via proton antiport (rxn08275_c0)
   H+ [extracellular space] + Cu2+ [cytosol] <=> H+ [cytosol] + Cu2+ [extracellular space]
   Genes: k141_28521_3338_2034

415. Copper transport via ABC system (rxn10481_c0)
   H2O [cytosol] + ATP [cytosol] + Cu2+ [extracellular space] => H+ [cytosol] + ADP [cytosol] + Phosphate [cytosol] + Cu2+ [cytosol]
   Genes: k141_18449_1881_4301